Glycerolipid metabolism in Yarrowia lipolytica CLIB122
Subsystem of blankName (JBiaggi/GECKO), a genome-scale metabolic model of Yarrowia lipolytica CLIB122. It holds 41 reactions and 27 genes.

reaction | equation | compartment | EC | gene rule | PMID
DGPP phosphatase | H2O [vacuolar membrane] + 1,2-diacylglycerol 3-diphosphate [vacuolar membrane] + 0.00230084 prot_Q6CEM4 [cytoplasm] → phosphate [vacuolar membrane] + phosphatidate [vacuolar membrane] + H+_p+1 [vacuolar membrane] | several | - | YALI0B14531g | -
diacylglycerol pyrophosphate phosphatase | H2O [vacuolar membrane] + phosphatidate [vacuolar membrane] + 0.00230084 prot_Q6CEM4 [cytoplasm] → phosphate [vacuolar membrane] + diglyceride [vacuolar membrane] | several | - | YALI0B14531g | -
DAG lipase, mitochondrion | diglyceride [mitochondrion] + H2O [mitochondrion] + 0.000661608 prot_Q6C3X3 [cytoplasm] → 1-monoglyceride [mitochondrion] + fatty acid [mitochondrion] + H+_p+1 [mitochondrion] | several | - | YALI0E31515g | -
diacylglycerol pyrophosphate phosphatase | H2O [endoplasmic reticulum membrane] + phosphatidate [endoplasmic reticulum membrane] + 0.0622622 prot_Q6C7L9 [cytoplasm] → phosphate [endoplasmic reticulum membrane] + diglyceride [endoplasmic reticulum membrane] | several | - | YALI0D27016g | -
PC diacylglycerol acyltransferase | phosphatidylcholine [endoplasmic reticulum membrane] + diglyceride [endoplasmic reticulum membrane] + 5823.15 prot_Q6C5M4 [cytoplasm] → triglyceride [endoplasmic reticulum membrane] + 1-acylglycerophosphocholine [endoplasmic reticulum membrane] | several | - | YALI0E16797g | - Closed in the default model.
PC diacylglycerol acyltransferase (reversible) | triglyceride [endoplasmic reticulum membrane] + 1-acylglycerophosphocholine [endoplasmic reticulum membrane] + 5823.15 prot_Q6C5M4 [cytoplasm] → phosphatidylcholine [endoplasmic reticulum membrane] + diglyceride [endoplasmic reticulum membrane] | several | - | YALI0E16797g | - Closed in the default model.
diacylglycerol acyltransferase | diglyceride [endoplasmic reticulum membrane] + acyl-CoA [endoplasmic reticulum membrane] + 17.4484 prot_Q6C3R2 [cytoplasm] → triglyceride [endoplasmic reticulum membrane] + CoA [endoplasmic reticulum membrane] | several | - | YALI0E32769g | - Closed in the default model.
diacylglycerol acyltransferase | diglyceride [endoplasmic reticulum membrane] + acyl-CoA [endoplasmic reticulum membrane] + 0.00345669 prot_Q6C9V5 [cytoplasm] → triglyceride [endoplasmic reticulum membrane] + CoA [endoplasmic reticulum membrane] | several | - | YALI0D07986g | - Closed in the default model.
diacylglycerol pyrophosphate phosphatase | H2O [Golgi membrane] + phosphatidate [Golgi membrane] + 0.00230084 prot_Q6CEM4 [cytoplasm] → phosphate [Golgi membrane] + diglyceride [Golgi membrane] | several | - | YALI0B14531g | -
glycerol-3-phosphate/dihydroxyacetone phosphate acyltransferase | acyl-CoA [lipid particle] + glycerol 3-phosphate [lipid particle] + 10.9063 prot_Q6CDI7 [cytoplasm] → CoA [lipid particle] + 1-acyl-sn-glycerol 3-phosphate [lipid particle] | several | - | YALI0C00209g | -
extracellular tributyrin hydrolysis | tributyrin [extracellular] + H2O [extracellular] + 0.136991 prot_Q6C3H5 [cytoplasm] + 0.103758 prot_Q6C7Y1 [cytoplasm] → butyrate [extracellular] + dibutyrin [extracellular] | several | - | YALI0E34793g and YALI0D24431g | -
extracellular dibutyrin hydrolysis | dibutyrin [extracellular] + H2O [extracellular] + 2.99037 prot_F2Z685 [cytoplasm] → butyrate [extracellular] + monobutyrate [extracellular] | several | - | YALI0A20350g | -
extracellular monobutyrate hydrolysis | monobutyrate [extracellular] + H2O [extracellular] + 0.000652945 prot_F2Z685 [cytoplasm] → glycerol [extracellular] + butyrate [extracellular] | several | - | YALI0A20350g | -
triacylglycerol lipase | H2O [lipid particle] + triglyceride [lipid particle] + 0.00134603 prot_Q6C8R8 [cytoplasm] → H+_p+1 [lipid particle] + fatty acid [lipid particle] + diglyceride [lipid particle] | several | - | YALI0D17534g | -
DAG lipase, lipid particle | H2O [lipid particle] + diglyceride [lipid particle] + 0.00166605 prot_Q6C8W4 [cytoplasm] → H+_p+1 [lipid particle] + fatty acid [lipid particle] + 1-monoglyceride [lipid particle] | several | - | YALI0D16379g | -
MAG lipase | H2O [lipid particle] + 1-monoglyceride [lipid particle] + 3.69392 prot_Q6CBY1 [cytoplasm] → H+_p+1 [lipid particle] + glycerol [lipid particle] + fatty acid [lipid particle] | several | - | YALI0C14520g | -
diacylglycerol acyltransferase | diglyceride [lipid particle] + acyl-CoA [lipid particle] + 17.4484 prot_Q6C3R2 [cytoplasm] → triglyceride [lipid particle] + CoA [lipid particle] | several | - | YALI0E32769g | - Closed in the default model.
triacylglycerol lipase | H2O [lipid particle] + triglyceride [lipid particle] + 0.00161707 prot_Q6C282 [cytoplasm] → H+_p+1 [lipid particle] + fatty acid [lipid particle] + diglyceride [lipid particle] | several | - | YALI0F10010g | -
diacylglycerol acyltransferase | diglyceride [lipid particle] + acyl-CoA [lipid particle] + 0.00345669 prot_Q6C9V5 [cytoplasm] → triglyceride [lipid particle] + CoA [lipid particle] | several | - | YALI0D07986g | - Closed in the default model.
alcohol dehydrogenase (glycerol, NADP) | H+_p+1 + D-glyceraldehyde + NADPH + 2.71568 prot_Q6CGV3 → glycerol + NADP(+) | cytoplasm | - | YALI0A15906g | -
glycerol dehydrogenase (NADP-dependent) | glycerol + NADP(+) + 3.98346 prot_Q6CGV3 → H+_p+1 + NADPH + glycerone | cytoplasm | - | YALI0A15906g | - Closed in the default model.
alcohol dehydrogenase (glycerol, NADP) | H+_p+1 + D-glyceraldehyde + NADPH + 0.247413 prot_Q6C9X2 → glycerol + NADP(+) | cytoplasm | - | YALI0D07634g | -
glycerol dehydrogenase (NADP-dependent) | glycerol + NADP(+) + 0.229543 prot_Q6CFG7 → H+_p+1 + NADPH + glycerone | cytoplasm | - | YALI0B07117g | - Closed in the default model.
alcohol dehydrogenase (glycerol, NADP) | H+_p+1 + D-glyceraldehyde + NADPH + 0.26546 prot_Q6CFG7 → glycerol + NADP(+) | cytoplasm | - | YALI0B07117g | -
glycerol dehydrogenase (NADP-dependent) | glycerol + NADP(+) + 1.03707 prot_Q6CDR7 → H+_p+1 + NADPH + glycerone | cytoplasm | - | YALI0B21780g | - Closed in the default model.
alcohol dehydrogenase (glycerol, NADP) | H+_p+1 + D-glyceraldehyde + NADPH + 1.37583 prot_Q6CDR7 → glycerol + NADP(+) | cytoplasm | - | YALI0B21780g | -
glycerol dehydrogenase (NADP-dependent) | glycerol + NADP(+) + 0.0196516 prot_Q6CCI5 → H+_p+1 + NADPH + glycerone | cytoplasm | - | YALI0C09119g | - Closed in the default model.
alcohol dehydrogenase (glycerol, NADP) | H+_p+1 + D-glyceraldehyde + NADPH + 0.0230147 prot_Q6CCI5 → glycerol + NADP(+) | cytoplasm | - | YALI0C09119g | -
glycerol dehydrogenase (NADP-dependent) | glycerol + NADP(+) + 0.972356 prot_Q6CC16 → H+_p+1 + NADPH + glycerone | cytoplasm | - | YALI0C13508g | - Closed in the default model.
alcohol dehydrogenase (glycerol, NADP) | H+_p+1 + D-glyceraldehyde + NADPH + 1.42223 prot_Q6CC16 → glycerol + NADP(+) | cytoplasm | - | YALI0C13508g | -
glycerol dehydrogenase (NADP-dependent) | glycerol + NADP(+) + 2.39269 prot_Q6CAC3 → H+_p+1 + NADPH + glycerone | cytoplasm | - | YALI0D04092g | - Closed in the default model.
alcohol dehydrogenase (glycerol, NADP) | H+_p+1 + D-glyceraldehyde + NADPH + 2.2034 prot_Q6CAC3 → glycerol + NADP(+) | cytoplasm | - | YALI0D04092g | -
glycerol dehydrogenase (NADP-dependent) | glycerol + NADP(+) + 2.05419 prot_Q6C5G1 → H+_p+1 + NADPH + glycerone | cytoplasm | - | YALI0E18348g | - Closed in the default model.
alcohol dehydrogenase (glycerol, NADP) | H+_p+1 + D-glyceraldehyde + NADPH + 1.75611 prot_Q6C5G1 → glycerol + NADP(+) | cytoplasm | - | YALI0E18348g | -
glycerol dehydrogenase (NADP-dependent) | glycerol + NADP(+) + 0.116426 prot_Q6C2L0 → H+_p+1 + NADPH + glycerone | cytoplasm | - | YALI0F06974g | - Closed in the default model.
alcohol dehydrogenase (glycerol, NADP) | H+_p+1 + D-glyceraldehyde + NADPH + 0.118845 prot_Q6C2L0 → glycerol + NADP(+) | cytoplasm | - | YALI0F06974g | -
glycerol dehydrogenase (NADP-dependent) | glycerol + NADP(+) + 6.545 prot_Q6C177 → H+_p+1 + NADPH + glycerone | cytoplasm | - | YALI0F18590g | - Closed in the default model.
alcohol dehydrogenase (glycerol, NADP) | H+_p+1 + D-glyceraldehyde + NADPH + 3.99142 prot_Q6C177 → glycerol + NADP(+) | cytoplasm | - | YALI0F18590g | -
glycerol kinase | ATP + glycerol + 0.00909431 prot_Q6C3E1 → H+_p+1 + ADP + glycerol 3-phosphate | cytoplasm | - | YALI0F00484g | -
dihydroxyacetone kinase | ATP + glycerone + 7.64262 prot_Q6C2B3 → H+_p+1 + ADP + dihydroxyacetone phosphate | cytoplasm | - | YALI0F09273g | -
dihydroxyacetone kinase | ATP + glycerone + 0.389594 prot_Q6C564 → H+_p+1 + ADP + dihydroxyacetone phosphate | cytoplasm | - | YALI0E20691g | -